One subsystem of iAI558 (Fxe/biomodels), a genome-scale metabolic model of an organism or community that the file does not name: 64 reactions and 64 genes.

reaction | equation | compartment | EC | gene rule | PMID
CO transport via diffusion | Carbon-monoxide [cytoplasm] ⇌ Carbon-monoxide [extracellular] | several | - | - | -
Methanol transport | Methanol [cytoplasm] ⇌ Methanol [extracellular] | several | - | - | -
Biotin ABC transporter | H2O [cytoplasm] + Adenosine-5'-triphosphate [cytoplasm] + Biotine [extracellular] → Orthophosphoric-acid [cytoplasm] + H+ [cytoplasm] + Adenosine-5'-diphosphate [cytoplasm] + Biotine [cytoplasm] | several | - | Moth_0144 | -
Orthophosphate-ABC transport | H2O [cytoplasm] + Adenosine-5'-triphosphate [cytoplasm] + Orthophosphoric-acid [extracellular] ⇌ 2 Orthophosphoric-acid [cytoplasm] + H+ [cytoplasm] + Adenosine-5'-diphosphate [cytoplasm] | several | 3.6.3.27 | Moth_0114 and Moth_0112 and Moth_0113 and Moth_0473 | -
phosphate transport in/out via proton symporter | Orthophosphoric-acid [cytoplasm] + H+ [cytoplasm] → H+ [extracellular] + Orthophosphoric-acid [extracellular] | several | - | Moth_1237 | -
phosphate transport in/out via three Na+ symporter | 3 Sodium [extracellular] + Orthophosphoric-acid [extracellular] ⇌ Orthophosphoric-acid [cytoplasm] + 3 Sodium [cytoplasm] | several | - | Moth_1817 | -
butanesulfonate transport via ABC system | H2O [cytoplasm] + Adenosine-5'-triphosphate [cytoplasm] + butanesulfonate [extracellular] → Orthophosphoric-acid [cytoplasm] + H+ [cytoplasm] + Adenosine-5'-diphosphate [cytoplasm] + butanesulfonate [cytoplasm] | several | - | Moth_1982 | -
calcium transport via ABC system | H2O [cytoplasm] + Adenosine-5'-triphosphate [cytoplasm] + Calcium [extracellular] → Calcium [cytoplasm] + Orthophosphoric-acid [cytoplasm] + H+ [cytoplasm] + Adenosine-5'-diphosphate [cytoplasm] | several | 3.6.3, 3.6.3.8 | Moth_1994 | -
Cob(1)alamin transport via ABC system | H2O [cytoplasm] + Adenosine-5'-triphosphate [cytoplasm] + Cob(I)alamin [extracellular] → Orthophosphoric-acid [cytoplasm] + H+ [cytoplasm] + Adenosine-5'-diphosphate [cytoplasm] + Cob(I)alamin [cytoplasm] | several | 3.6.3.33 | Moth_1424 | -
Cobalamin uptake in via ABC transport | H2O [cytoplasm] + Adenosine-5'-triphosphate [cytoplasm] + Cob(II)alamin [extracellular] → Orthophosphoric-acid [cytoplasm] + H+ [cytoplasm] + Adenosine-5'-diphosphate [cytoplasm] + Cob(II)alamin [cytoplasm] | several | - | Moth_1424 | -
Vitamin ABC transport | H2O [cytoplasm] + Adenosine-5'-triphosphate [cytoplasm] + Cob(III)alamin [extracellular] → Orthophosphoric-acid [cytoplasm] + H+ [cytoplasm] + Adenosine-5'-diphosphate [cytoplasm] + Cob(III)alamin [cytoplasm] | several | - | Moth_1424 | -
cadmium transport out via ABC system | H2O [cytoplasm] + Adenosine-5'-triphosphate [cytoplasm] + Cadmium [cytoplasm] → Orthophosphoric-acid [cytoplasm] + H+ [cytoplasm] + Adenosine-5'-diphosphate [cytoplasm] + Cadmium [extracellular] | several | - | Moth_1994 | -
chloride  ion transport out via diffusion | Chloride [extracellular] ⇌ Chloride [cytoplasm] | several | - | Moth_1346 | -
CO2 transport via diffusion | Carbon-dioxide [extracellular] ⇌ Carbon-dioxide [cytoplasm] | several | - | - | -
cobalt transport in/out via permease (no H+) | Cobalt [extracellular] → Cobalt [cytoplasm] | several | - | Moth_0267 | -
Copper export via ATPase | H2O [cytoplasm] + Adenosine-5'-triphosphate [cytoplasm] + Copper [cytoplasm] → Orthophosphoric-acid [cytoplasm] + H+ [cytoplasm] + Adenosine-5'-diphosphate [cytoplasm] + Copper [extracellular] | several | - | Moth_1994 | -
ethanesulfonate transport via ABC system | H2O [cytoplasm] + Adenosine-5'-triphosphate [cytoplasm] + ethanesulfonate [extracellular] → Orthophosphoric-acid [cytoplasm] + H+ [cytoplasm] + Adenosine-5'-diphosphate [cytoplasm] + ethanesulfonate [cytoplasm] | several | - | Moth_1982 | -
iron (II) transport via ABC system | H2O [cytoplasm] + Adenosine-5'-triphosphate [cytoplasm] + Iron(2+) [extracellular] → Orthophosphoric-acid [cytoplasm] + H+ [cytoplasm] + Adenosine-5'-diphosphate [cytoplasm] + Iron(2+) [cytoplasm] | several | - | (Moth_1182) or (Moth_1405 and Moth_1406) or (Moth_1433) | -
Fe3+-ABC transport | H2O [cytoplasm] + Adenosine-5'-triphosphate [cytoplasm] + Iron(3+) [extracellular] → Iron(3+) [cytoplasm] + Orthophosphoric-acid [cytoplasm] + H+ [cytoplasm] + Adenosine-5'-diphosphate [cytoplasm] | several | 3.6.3.30 | (Moth_1182) or (Moth_1405 and Moth_1406) or (Moth_1433) | -
D-fructose transport via PEP:Pyr PTS | D-Fructose [extracellular] + Phosphoenolpyruvate [cytoplasm] ⇌ Pyroracemic-acid [cytoplasm] + fructose-1-phosphate [cytoplasm] | several | - | Moth_0013 | -
galactarate transport in via proton symport | H+ [extracellular] + D-Galactaric-acid [extracellular] ⇌ H+ [cytoplasm] + D-Galactaric-acid [cytoplasm] | several | - | Moth_0477 | -
glucarate transport in via proton symport | H+ [extracellular] + D-Glucosaccharic-acid [extracellular] ⇌ H+ [cytoplasm] + D-Glucosaccharic-acid [cytoplasm] | several | - | Moth_0477 | -
D-glucose transport in via proton symport | Glucose [extracellular] + H+ [extracellular] → H+ [cytoplasm] + Glucose [cytoplasm] | several | - | - | -
L-Glutamine-ABC transport | H2O [cytoplasm] + Adenosine-5'-triphosphate [cytoplasm] + L-Glutamine [extracellular] → L-Glutamine [cytoplasm] + Orthophosphoric-acid [cytoplasm] + H+ [cytoplasm] + Adenosine-5'-diphosphate [cytoplasm] | several | 3.6.3.21 | Moth_1126 and Moth_1127 and Moth_1128 | -
glycerol-3-phosphate transport in via proton symport | H+ [extracellular] + L-Glycerol-1-phosphate [extracellular] ⇌ H+ [cytoplasm] + L-Glycerol-1-phosphate [cytoplasm] | several | - | Moth_2103 | -
sn-Glycerol ABC transport | H2O [cytoplasm] + Adenosine-5'-triphosphate [cytoplasm] + L-Glycerol-1-phosphate [extracellular] → Orthophosphoric-acid [cytoplasm] + H+ [cytoplasm] + Adenosine-5'-diphosphate [cytoplasm] + L-Glycerol-1-phosphate [cytoplasm] | several | 3.6.3.20 | (Moth_1481) or (Moth_1483 and Moth_1484) | -
Glycolate transport via proton symport | H+ [extracellular] + Hydroxyacetic-acid [extracellular] ⇌ H+ [cytoplasm] + Hydroxyacetic-acid [cytoplasm] | several | - | Moth_2303 | -
H2O transport via diffusion | H2O [cytoplasm] ⇌ H2O [extracellular] | several | - | - | -
H2S transport via diffusion | Hydrogen Sulfide [cytoplasm] ⇌ Hydrogen Sulfide [extracellular] | several | - | - | -
hydrogen transport via diffusion | Hydrogen [cytoplasm] ⇌ Hydrogen [extracellular] | several | - | Moth_2065 | -
hexanesulfonate transport via ABC system | H2O [cytoplasm] + Adenosine-5'-triphosphate [cytoplasm] + hexanesulfonate [extracellular] → Orthophosphoric-acid [cytoplasm] + H+ [cytoplasm] + Adenosine-5'-diphosphate [cytoplasm] + hexanesulfonate [cytoplasm] | several | - | Moth_1982 | -
Mercury (Hg+2) ABC transporter | H2O [cytoplasm] + Adenosine-5'-triphosphate [cytoplasm] + Mercuric-ion [cytoplasm] → Orthophosphoric-acid [cytoplasm] + H+ [cytoplasm] + Adenosine-5'-diphosphate [cytoplasm] + Mercuric-ion [extracellular] | several | - | Moth_1994 | -
Hypoxanthine ion-coupled transport | H+ [extracellular] + Hypoxanthine [extracellular] ⇌ H+ [cytoplasm] + Hypoxanthine [cytoplasm] | several | - | Moth_1232 | -
L-Isoleucine-ABC transport | H2O [cytoplasm] + Adenosine-5'-triphosphate [cytoplasm] + L-Isoleucine [extracellular] → L-Isoleucine [cytoplasm] + Orthophosphoric-acid [cytoplasm] + H+ [cytoplasm] + Adenosine-5'-diphosphate [cytoplasm] | several | - | Moth_2498 and Moth_2499 and Moth_2500 and Moth_2501 and Moth_2502 | -
Isethionate transport via ABC system | H2O [cytoplasm] + Adenosine-5'-triphosphate [cytoplasm] + Isethionate [extracellular] → Orthophosphoric-acid [cytoplasm] + H+ [cytoplasm] + Adenosine-5'-diphosphate [cytoplasm] + Isethionate [cytoplasm] | several | - | Moth_1982 | -
potassium transport out via proton antiport | Potassium [cytoplasm] + H+ [extracellular] ⇌ H+ [cytoplasm] + Potassium [extracellular] | several | - | (Moth_1754 and Moth_1755) or (Moth_1347 and Moth_1348) or (Moth_1794) | -
cysteate transport via ABC system | H2O [cytoplasm] + Adenosine-5'-triphosphate [cytoplasm] + 2-Amino-3-sulfopropionic-acid [extracellular] → Orthophosphoric-acid [cytoplasm] + H+ [cytoplasm] + Adenosine-5'-diphosphate [cytoplasm] + 2-Amino-3-sulfopropionic-acid [cytoplasm] | several | - | Moth_1982 | -
L-Leucine-ABC transport | H2O [cytoplasm] + Adenosine-5'-triphosphate [cytoplasm] + L-Leucine [extracellular] → L-Leucine [cytoplasm] + Orthophosphoric-acid [cytoplasm] + H+ [cytoplasm] + Adenosine-5'-diphosphate [cytoplasm] | several | - | Moth_2498 and Moth_2499 and Moth_2500 and Moth_2501 and Moth_2502 | -
L-lactate reversible transport via proton symport | H+ [extracellular] + Lactate [extracellular] ⇌ H+ [cytoplasm] + Lactate [cytoplasm] | several | - | Moth_2303 | -
L-lysine transport out via proton antiport | Lysine [cytoplasm] + H+ [extracellular] ⇌ H+ [cytoplasm] + Lysine [extracellular] | several | - | Moth_0820 | -
L-Methionine ABC transport | H2O [cytoplasm] + Adenosine-5'-triphosphate [cytoplasm] + L-Methionine [extracellular] → L-Methionine [cytoplasm] + Orthophosphoric-acid [cytoplasm] + H+ [cytoplasm] + Adenosine-5'-diphosphate [cytoplasm] | several | - | Moth_1988 | -
D-Methionine-ABC transport | H2O [cytoplasm] + Adenosine-5'-triphosphate [cytoplasm] + D-2-Amino-4-(methylthio)butyric-acid [extracellular] → Orthophosphoric-acid [cytoplasm] + H+ [cytoplasm] + Adenosine-5'-diphosphate [cytoplasm] + D-2-Amino-4-(methylthio)butyric-acid [cytoplasm] | several | - | Moth_1988 | -
L-methionine S-oxide transport via ABC system | H2O [cytoplasm] + Adenosine-5'-triphosphate [cytoplasm] + L-Methionine-S-oxide [extracellular] → Orthophosphoric-acid [cytoplasm] + H+ [cytoplasm] + Adenosine-5'-diphosphate [cytoplasm] + L-Methionine-S-oxide [cytoplasm] | several | - | Moth_1988 | -
L-methionine R-oxide transport via ABC system | H2O [cytoplasm] + Adenosine-5'-triphosphate [cytoplasm] + L-methionine-R-oxide [extracellular] → Orthophosphoric-acid [cytoplasm] + H+ [cytoplasm] + Adenosine-5'-diphosphate [cytoplasm] + L-methionine-R-oxide [cytoplasm] | several | - | Moth_1988 | -
magnesium transport in/out via permease (no H+) | Magnesium [extracellular] ⇌ Magnesium [cytoplasm] | several | - | Moth_0082 | -
Manganese-ABC transport | H2O [cytoplasm] + Adenosine-5'-triphosphate [cytoplasm] + Manganese [extracellular] → Orthophosphoric-acid [cytoplasm] + H+ [cytoplasm] + Adenosine-5'-diphosphate [cytoplasm] + Manganese [cytoplasm] | several | 3.6.3.35 | Moth_0267 | -
molybdate transport via ABC system | H2O [cytoplasm] + Adenosine-5'-triphosphate [cytoplasm] + Molybdate-H2MoO4 [extracellular] → Orthophosphoric-acid [cytoplasm] + H+ [cytoplasm] + Adenosine-5'-diphosphate [cytoplasm] + Molybdate-H2MoO4 [cytoplasm] | several | 3.6.3.29 | (Moth_1425 and Moth_1428) or (Moth_1822 and Moth_1823 and Moth_1824) | -
3-(4-Morpholinyl)-1-propanesulfonate transport via ABC system | H2O [cytoplasm] + Adenosine-5'-triphosphate [cytoplasm] + 3-(N-morpholino)propanesulfonate [extracellular] → Orthophosphoric-acid [cytoplasm] + H+ [cytoplasm] + Adenosine-5'-diphosphate [cytoplasm] + 3-(N-morpholino)propanesulfonate [cytoplasm] | several | - | Moth_1982 | -
methanesulfonate transport via ABC system | H2O [cytoplasm] + Adenosine-5'-triphosphate [cytoplasm] + methanesulfonate [extracellular] → Orthophosphoric-acid [cytoplasm] + H+ [cytoplasm] + Adenosine-5'-diphosphate [cytoplasm] + methanesulfonate [cytoplasm] | several | - | Moth_1982 | -
Ammonia transport via diffusion | Ammonium [extracellular] ⇌ Ammonium [cytoplasm] | several | - | Moth_0192 | -
Lead (Pb+2) ABC transporter | H2O [cytoplasm] + Adenosine-5'-triphosphate [cytoplasm] + Lead [cytoplasm] → Orthophosphoric-acid [cytoplasm] + H+ [cytoplasm] + Adenosine-5'-diphosphate [cytoplasm] + Lead [extracellular] | several | - | Moth_1994 | -
Na+:proline symport | Sodium [extracellular] + L-Proline [extracellular] ⇌ L-Proline [cytoplasm] + Sodium [cytoplasm] | several | - | Moth_2279 | -
D-Ribose ABC transport | H2O [cytoplasm] + Adenosine-5'-triphosphate [cytoplasm] + D-Ribose [extracellular] → Orthophosphoric-acid [cytoplasm] + H+ [cytoplasm] + Adenosine-5'-diphosphate [cytoplasm] + D-Ribose [cytoplasm] | several | 3.6.3.17 | (Moth_1951) or (Moth_0614) or (Moth_0700 and Moth_0701) | -
sulfate transport in via proton symport | H+ [extracellular] + Sulfate [extracellular] ⇌ H+ [cytoplasm] + Sulfate [cytoplasm] | several | - | - | -
Spermidine-ABC transport | H2O [cytoplasm] + Adenosine-5'-triphosphate [cytoplasm] + N-(3-Aminopropyl)-1,4-butane-diamine [extracellular] → Orthophosphoric-acid [cytoplasm] + H+ [cytoplasm] + Adenosine-5'-diphosphate [cytoplasm] + N-(3-Aminopropyl)-1,4-butane-diamine [cytoplasm] | several | 3.6.3.31 | Moth_1823 | -
sulfoacetate transport via ABC system | H2O [cytoplasm] + Adenosine-5'-triphosphate [cytoplasm] + Sulfoacetic-acid [extracellular] → Orthophosphoric-acid [cytoplasm] + H+ [cytoplasm] + Adenosine-5'-diphosphate [cytoplasm] + Sulfoacetic-acid [cytoplasm] | several | - | Moth_1982 | -
Taurine-ABC transport | H2O [cytoplasm] + Adenosine-5'-triphosphate [cytoplasm] + Aminoethylsulfonic-acid [extracellular] → Orthophosphoric-acid [cytoplasm] + H+ [cytoplasm] + Adenosine-5'-diphosphate [cytoplasm] + Aminoethylsulfonic-acid [cytoplasm] | several | 3.6.3.36 | (Moth_1975) or (Moth_0098) or (Moth_1982) or (Moth_0099) | -
L-Valine-ABC transport | H2O [cytoplasm] + Adenosine-5'-triphosphate [cytoplasm] + L-Valine [extracellular] → L-Valine [cytoplasm] + Orthophosphoric-acid [cytoplasm] + H+ [cytoplasm] + Adenosine-5'-diphosphate [cytoplasm] | several | - | Moth_2498 and Moth_2499 and Moth_2500 and Moth_2501 and Moth_2502 | -
Xanthine ion-coupled transport | H+ [extracellular] + Xanthene [extracellular] ⇌ H+ [cytoplasm] + Xanthene [cytoplasm] | several | - | Moth_2118 | -
D-Xylose-ABC transport | H2O [cytoplasm] + Adenosine-5'-triphosphate [cytoplasm] + Xylose [extracellular] → Orthophosphoric-acid [cytoplasm] + H+ [cytoplasm] + Adenosine-5'-diphosphate [cytoplasm] + Xylose [cytoplasm] | several | - | Moth_2020 and Moth_2021 and Moth_2022 | -
Zinc-ABC transport | H2O [cytoplasm] + Adenosine-5'-triphosphate [cytoplasm] + Zinc [extracellular] → Orthophosphoric-acid [cytoplasm] + H+ [cytoplasm] + Adenosine-5'-diphosphate [cytoplasm] + Zinc [cytoplasm] | several | 3.6.3.5 | (Moth_1444) or (Moth_0928 and Moth_0929 and Moth_0930) | -
acetate reversible transport via proton symport | Acetate [extracellular] + H+ [extracellular] ⇌ H+ [cytoplasm] + Acetate [cytoplasm] | several | - | - | -
Nicotinate transport | Nicotinate [extracellular] ⇌ Nicotinate [cytoplasm] | several | - | - | -
formate transport in via proton symport | H+ [extracellular] + Formate [extracellular] ⇌ H+ [cytoplasm] + Formate [cytoplasm] | several | - | Moth_2194 | -

Genes: Moth_0144, Moth_1982, Moth_1994, Moth_1424, Moth_1346, Moth_0267, Moth_1182, Moth_1405, Moth_1406, Moth_1433, Moth_0013, Moth_0477, Moth_1126, Moth_1127, Moth_1128, Moth_2103, Moth_1481, Moth_1483, Moth_1484, Moth_2303, Moth_2065, Moth_1232, Moth_2498, Moth_2499, Moth_2500, Moth_2501, Moth_2502, Moth_1754, Moth_1755, Moth_1347, Moth_1348, Moth_1794, Moth_0820, Moth_1988, Moth_0082, Moth_1425, Moth_1428, Moth_1822, Moth_1823, Moth_1824, Moth_0192, Moth_0114, Moth_0112, Moth_0113, Moth_0473, Moth_1237, Moth_1817, Moth_2279, Moth_1951, Moth_0614, Moth_0700, Moth_0701, Moth_1975, Moth_0098, Moth_0099, Moth_2118, Moth_2020, Moth_2021, Moth_2022, Moth_1444, Moth_0928, Moth_0929, Moth_0930, Moth_2194

Subsystem: Transport